L-asparagine degradation I in an organism or community that the file does not name
Subsystem of GCA_900475675.1 (dienerlab/2026_strain_course), a genome-scale metabolic model of an organism or community that the file does not name. It holds 4 reactions and 1 gene.

1. L-Glutamine amidohydrolase, EC 3.5.1.38, 3.5.1.2
   H2O + L-Glutamine → L-Glutamate + NH3  (cytosol)
   Genes: LS483403_1_1143

2. L-Asparagine amidohydrolase, EC 3.5.1.38, 3.5.1.2
   H2O + L-Asparagine → NH3 + L-Aspartate  (cytosol)
   Genes: LS483403_1_1143

3. L-Aspartate ammonia-lyase, EC 3.5.1.38, 3.5.1.2
   L-Aspartate → NH3 + Fumarate  (cytosol)
   Genes: LS483403_1_1143

4. D-Glutamine amidohydrolase, EC 3.5.1.38, 3.5.1.2
   H2O + D-Glutamine → NH3 + D-Glutamate  (cytosol)
   Genes: LS483403_1_1143